One subsystem of Model Exported from COBRA Toolbox (hardikdodia/Bioprocess_development_DFBA), a genome-scale metabolic model of an organism or community that the file does not name: 4 reactions and 4 genes.

reaction | equation | compartment | EC | gene rule | PMID
Glyoxalate carboligase | H+ + 2 Glyoxylate => CO2 + 2-Hydroxy-3-oxopropanoate | cytoplasm | 4.1.1.47 | ECD_00457 | -
Glycerate kinase | ATP + (R)-Glycerate => ADP + H+ + 3-Phospho-D-glycerate | cytoplasm | 2.7.1.31 | ECD_00464 | -
Glycolate dehydrogenase (NAD) | H+ + NADH + Glyoxylate => NAD+ + Glycolate | cytoplasm | 1.1.1.26, 1.1.1.29, 1.1.1.79 | ECD_03403 or ECD_01030 | -
Glycolate dehydrogenase (NADP) | NADPH + H+ + Glyoxylate => NADP+ + Glycolate | cytoplasm | 1.1.1.79 | ECD_01030 or ECD_03403 | -

Subsystem: Glyoxylate Metabolism